One subsystem of newmethylococcus (xinlia/BuildGEM), a genome-scale metabolic model of an organism or community that the file does not name: 12 reactions and 10 genes.

1. succinate-semialdehyde:NADP+ oxidoreductase, EC 1.2.1.79
   H2O + NADP+ + 4-Oxobutanoate => Hydron + Reduced nicotinamide adenine dinucleotide phosphate + Succinic acid  (cytoplasm)
   Genes: MCA1756

2. L-Glutamate:NADP+ oxidoreductase (transaminating), EC 1.4.1.13
   Hydron + Reduced nicotinamide adenine dinucleotide phosphate + Oxoglutaric acid; + L-Glutamine => NADP+ + 2 L-Glutamic acid  (cytoplasm)
   Genes: MCA2039 and MCA2040

3. L-glutamate:NAD+ oxidoreductase (transaminating), EC 1.4.1.14
   NAD+ + 2 L-Glutamic acid => Hydron + Reduced nicotinamide adenine dinucleotide + Oxoglutaric acid; + L-Glutamine  (cytoplasm)
   Genes: MCA2039 and MCA2040

4. L-alanine:NAD+ oxidoreductase (deaminating), EC 1.4.1.1
   H2O + NAD+ + L-Alanine <=> Hydron + Reduced nicotinamide adenine dinucleotide + pyruvic acid + Ammonia  (cytoplasm)
   Genes: MCA0563

5. L-Glutamine:pyruvate aminotransferase, EC 2.6.1.15
   pyruvic acid + L-Glutamine => L-Alanine + 2-Oxoglutaramate  (cytoplasm)

6. L-Alanine:glyoxylate aminotransferase, EC 2.6.1.44
   L-Alanine + Glyoxylic acid => Glycine + pyruvic acid  (cytoplasm)
   Genes: MCA1406

7. L-glutamine:D-fructose-6-phosphate isomerase (deaminating);, EC 2.6.1.16
   D-Fructose 6-phosphate + L-Glutamine => L-Glutamic acid + D-Glucosamine phosphate  (cytoplasm)
   Genes: MCA0015

8. L-aspartate:L-glutamine amido-ligase (AMP-forming), EC 6.3.5.4
   H2O + ATP + L-Aspartic acid + L-Glutamine => Diphosphoric acid + L-Glutamic acid + Adenosine 5'-monophosphate + 2-Aminosuccinamic acid  (cytoplasm)
   Genes: MCA0472 or MCA0542 or MCA2127

9. L-Asparagine amidohydrolase
   H2O + 2-Aminosuccinamic acid => Ammonia + L-Aspartic acid  (cytoplasm)

10. L-aspartate:ammonia ligase (AMP-forming), EC 6.3.1.1, 6.3.5.4
   ATP + Ammonia + L-Aspartic acid => Diphosphoric acid + Adenosine 5'-monophosphate + 2-Aminosuccinamic acid  (cytoplasm)
   Genes: MCA0472 or MCA0542 or MCA2127

11. L-Aspartic acid:oxygen oxidoreductase (deaminating), EC 1.4.3.16
   H2O + Oxygen + L-Aspartic acid => Ammonia + Hydrogen peroxide + Oxalacetic acid  (cytoplasm)
   Genes: MCA1472

12. succinate-semialdehyde:NAD+ oxidoreductase, EC 1.2.1.16
   H2O + NAD+ + 4-Oxobutanoate => Hydron + Reduced nicotinamide adenine dinucleotide + Succinic acid  (cytoplasm)
   Genes: MCA1756

Genes: MCA0015, MCA1756, MCA0472, MCA0542, MCA2127, MCA0563, MCA1406, MCA1472, MCA2039, MCA2040

Subsystem: Alanine, aspartate and glutamate metabolism